testpFBAData (opencobra/cobratoolbox): Reactions with no subsystem
Organism: Escherichia coli str. K-12 substr. MG1655
1 reaction.

- 1.496 3-Phospho-D-glycerate [cytosol] + 3.7478 Acetyl-CoA [cytosol] + 59.81 ATP C10H12N5O13P3 [cytosol] + 0.361 D-Erythrose 4-phosphate [cytosol] + 0.0709 D-Fructose 6-phosphate [cytosol] + 0.129 Glyceraldehyde 3-phosphate [cytosol] + 0.205 D-Glucose 6-phosphate [cytosol] + 0.2557 gln-L [cytosol] + 4.9414 glu-L [cytosol] + 59.81 H2O [cytosol] + 3.547 NAD+ [cytosol] + 13.0279 NADPH [cytosol] + 1.7867 Oxaloacetate [cytosol] + 0.5191 Phosphoenolpyruvate [cytosol] + 2.8328 Pyruvate [cytosol] + 0.8977 Alpha-D-Ribose 5-phosphate [cytosol] → 59.81 ADP C10H12N5O10P2 [cytosol] + 4.1182 2-Oxoglutarate [cytosol] + 3.7478 CoA [cytosol] + 59.81 H+ [cytosol] + 3.547 NADH [cytosol] + 13.0279 NADP+ [cytosol] + 59.81 Phosphate [cytosol] + fluxMeasure. Biomass_Ecoli_core_w_GAM, no gene assigned.